One subsystem of Lactobacillus animalis strain P38 (Tjmoutinho/Lactobacillus), a genome-scale metabolic model of Ligilactobacillus animalis: 3 reactions and 3 genes.
The model file names no subsystems; reactions are grouped by the subsystem or pathway that their identifiers have in BiGG, VMH, KEGG or MetaCyc, so a group may be only a fragment of its pathway.

1. (R,R)-Butane-2,3-diol:NAD+ oxidoreductase, EC 1.1.1.4
   NAD + BDOH <-> NADH + H+ + ACTN  (cytosol)
   Genes: 1605_._14_._peg_._1827 or 1605_._14_._peg_._1828

2. (R)-Acetoin racemase, EC 5.1.2.4
   ACTN <-> (S)-Acetoin  (cytosol)
   Genes: 1605_._14_._peg_._919

3. Acetoin:NAD+ oxidoreductase, EC 1.1.1.-, 1.1.1.304, 1.1.1.5
   NAD + ACTN <-> NADH + H+ + DTYL  (cytosol)
   Genes: 1605_._14_._peg_._1827 or 1605_._14_._peg_._1828

Genes: 1605_._14_._peg_._1827, 1605_._14_._peg_._1828, 1605_._14_._peg_._919

Subsystem: Butanoate metabolism